1196177.3 (emmamglass/PATHGENN): Primary bile acid biosynthesis
Organism: Listeria monocytogenes serotype 1/2a str. 95-0093
4 reactions and 2 genes.
The model file names no subsystems; reactions are grouped by the subsystem or pathway that their identifiers have in BiGG, VMH, KEGG or MetaCyc, so a group may be only a fragment of its pathway.
The model names genes by KEGG entries, such as cbf:CLI_2250. These are probably homologs, not this organism's own genes.

- Glycochenodeoxycholate + H2O <-> Chenodiol + Glycine in the cytosol. Glycochenodeoxycholate amidohydrolase (EC 3.5.1.24), encoded by cbf:CLI_2250 or lmn:LM5578_2268.
- Glycocholate + H2O <-> Cholate + Glycine in the cytosol. Glycocholate amidohydrolase (EC 3.5.1.24), encoded by cbf:CLI_2250 or lmn:LM5578_2268.
- Taurocholate + H2O <-> Taurine + Cholate in the cytosol. Taurocholate amidohydrolase (EC 3.5.1.24), encoded by cbf:CLI_2250 or lmn:LM5578_2268.
- Taurochenodeoxycholate + H2O <-> Taurine + Chenodiol in the cytosol. chenodeoxycholoyltaurine amidohydrolase (EC 3.5.1.24, 3.5.1.74), encoded by cbf:CLI_2250 or lmn:LM5578_2268.